One subsystem of 742766.3 (emmamglass/ProbioticsAndWomensHealth), a genome-scale metabolic model of Dysgonomonas gadei ATCC BAA-286: 3 reactions and 4 genes.
The model file names no subsystems; reactions are grouped by the subsystem or pathway that their identifiers have in BiGG, VMH, KEGG or MetaCyc, so a group may be only a fragment of its pathway.
Identifiers like llu:AKJ09_01258 are KEGG genes, often of other species, which seem to stand in for this genome's matching genes.

reaction | equation | compartment | EC | gene rule | PMID
5-fluoromuconolactone lactonohydrolase | 5-Fluoromuconolactone + H2O <-> F- + 2 H+ + Maleylacetate | cytosol | 3.1.1.45 | llu:AKJ09_01258 or pazo:AYR47_12450 or thc:TCCBUS3UF1_17280 | -
4-fluoromuconolactone lactonohydrolase | 4-Fluoromuconolactone + H2O <-> 2 H+ + F- + Maleylacetate | cytosol | 3.1.1.45 | llu:AKJ09_01258 or pazo:AYR47_12450 or thc:TCCBUS3UF1_17280 | -
4-fluoromuconolactone lyase (decyclizing) | 4-Fluoromuconolactone -> 3-Fluoro-cis,cis-muconate + H+ | cytosol | 5.5.1.1 | bgm:CAL15_16890 | -

Subsystem: Fluorobenzoate degradation